Pantothenate and CoA biosynthesis in Ligilactobacillus murinus DSM 20452 = NBRC 14221
Subsystem of Lactobacillus murinus DSM 20452 = NBRC 14221 (Tjmoutinho/Lactobacillus), a genome-scale metabolic model of Ligilactobacillus murinus DSM 20452 = NBRC 14221. It holds 10 reactions and 5 genes.
The model file names no subsystems; reactions are grouped by the subsystem or pathway that their identifiers have in BiGG, VMH, KEGG or MetaCyc, so a group may be only a fragment of its pathway.

1. ATP:pantothenate 4'-phosphotransferase, EC 2.7.1.33
   ATP + PAN <=> ADP + H+ + 4-phosphopantothenate  (cytosol)
   Genes: 1423772_._3_._peg_._324 or 1423772_._3_._peg_._324

2. (R)-4'-Phosphopantothenate:L-cysteine ligase, EC 6.3.2.5
   CTP + L-Cysteine + 4-phosphopantothenate => PPi + CMP + 2 H+ + (R)-4'-Phosphopantothenoyl-L-cysteine  (cytosol)
   Genes: 1423772_._3_._peg_._981

3. ATP:pantothenate 4'-phosphotransferase, EC 2.7.1.33
   ATP + N-Pantothenoylcysteine <=> ADP + H+ + (R)-4'-Phosphopantothenoyl-L-cysteine  (cytosol)
   Genes: 1423772_._3_._peg_._324

4. N-[(R)-4'-Phosphopantothenoyl]-L-cysteine carboxy-lyase, EC 4.1.1.36
   H+ + (R)-4'-Phosphopantothenoyl-L-cysteine => CO2 + Phosphopantetheine  (cytosol)
   Genes: 1423772_._3_._peg_._981 and 1423772_._3_._peg_._981

5. ATP:pantetheine-4'-phosphate adenylyltransferase, EC 2.7.7.3
   ATP + Phosphopantetheine <=> PPi + Dephospho-CoA  (cytosol)
   Genes: 1423772_._3_._peg_._899

6. ATP:dephospho-CoA 3'-phosphotransferase, EC 2.7.1.24
   ATP + Dephospho-CoA => ADP + CoA + H+  (cytosol)
   Genes: 1423772_._3_._peg_._475

7. ATP:pantothenate 4'-phosphotransferase, EC 2.7.1.33, 2.7.1.34
   ATP + Pantetheine <=> ADP + H+ + Phosphopantetheine  (cytosol)
   Genes: 1423772_._3_._peg_._324

8. (R)-4'-Phosphopantothenate:L-cysteine ligase, EC 6.3.2.5, 6.3.2.51
   ATP + L-Cysteine + 4-phosphopantothenate => PPi + AMP + 2 H+ + (R)-4'-Phosphopantothenoyl-L-cysteine  (cytosol)
   Genes: 1423772_._3_._peg_._981

9. 5,10-Methylenetetrahydrofolate:3-methyl-2-oxobutanoate hydroxymethyltransferase, EC 2.1.2.11
   H2O + 3-Methyl-2-oxobutanoate + 5-10-Methylenetetrahydrofolate <=> Tetrahydrofolate + 2-Dehydropantoate  (cytosol)
   Genes: 1423772_._3_._peg_._1332

10. CoA:apo-[acyl-carrier-protein] pantetheinephosphotransferase, EC 2.7.8.-, 2.7.8.7
   CoA + apo-ACP => Adenosine 3-5-bisphosphate + ACP  (cytosol)

Genes: 1423772_._3_._peg_._981, 1423772_._3_._peg_._475, 1423772_._3_._peg_._899, 1423772_._3_._peg_._324, 1423772_._3_._peg_._1332